Cardiolipin Biosynthesis CL(16:0/18:2(9Z,12Z)/18:0/18:2(9Z,12Z)) (SMP0027271, PW028148)

Organism: Homo sapiens
Category: Metabolic

Description:
Cardiolipin (CL) is an important component of the inner mitochondrial membrane where it constitutes about 20% of the total lipid composition. It is essential for the optimal function of numerous enzymes that are involved in mitochondrial energy metabolism. (Wikipedia) Cardiolipin biosynthesis occurs mainly in the mitochondria, but there also exists an alternative synthesis route for CDP-diacylglycerol that takes place in the endoplasmic reticulum. This second route may supplement this pathway. All membrane-localized enzymes are coloured dark green in the image. First, dihydroxyacetone phosphate (or glycerone phosphate) from glycolysis is used by the cytosolic enzyme glycerol-3-phosphate dehydrogenase [NAD(+)] to synthesize sn-glycerol 3-phosphate. Second, the mitochondrial outer membrane enzyme glycerol-3-phosphate acyltransferase esterifies an acyl-group to the sn-1 position of sn-glycerol 3-phosphate to form 1-acyl-sn-glycerol 3-phosphate (lysophosphatidic acid or LPA). Third, the enzyme 1-acyl-sn-glycerol-3-phosphate acyltransferase converts LPA into phosphatidic acid (PA or 1,2-diacyl-sn-glycerol 3-phosphate) by esterifying an acyl-group to the sn-2 position of the glycerol backbone. PA is then transferred to the inner mitochondrial membrane to continue cardiolipin synthesis. Fourth, magnesium-dependent phosphatidate cytidylyltransferase catalyzes the conversion of PA into CDP-diacylglycerol. Fifth, CDP-diacylglycerol--glycerol-3-phosphate 3-phosphatidyltransferase synthesizes phosphatidylglycerophosphate (PGP). Sixth, phosphatidylglycerophosphatase and protein-tyrosine phosphatase dephosphorylates PGP to form phosphatidylglycerol (PG). Last, cardiolipin synthase catalyzes the synthesis of cardiolipin by transferring a phosphatidyl group from a second CDP-diacylglycerol to PG. It requires a divalent metal cation cofactor.

Reactions:
1. NADH + Dihydroxyacetone phosphate + Hydrogen Ion => NAD + Glycerol 3-phosphate; catalyst: Glycerol-3-phosphate dehydrogenase [NAD(+)], cytoplasmic (GPD1)
2. Palmityl-CoA + Glycerol 3-phosphate => Coenzyme A + LPA(16:0/0:0); catalyst: Glycerol-3-phosphate acyltransferase 1, mitochondrial (GPAM)
3. Linoleoyl-CoA + LPA(16:0/0:0) => Coenzyme A + PA(16:0/18:2(9Z,12Z)); catalyst: 1-acyl-sn-glycerol-3-phosphate acyltransferase epsilon (AGPAT5)
4. Cytidine triphosphate + PA(16:0/18:2(9Z,12Z)) => CDP-DG(16:0/18:2(9Z,12Z)) + Pyrophosphate; catalyst: Phosphatidate cytidylyltransferase 2 (CDS2); EC 2.7.7.41
5. CDP-DG(16:0/18:2(9Z,12Z)) + Glycerol 3-phosphate => Cytidine monophosphate + PGP(16:0/18:2(9Z,12Z)); catalyst: CDP-diacylglycerol--glycerol-3-phosphate 3-phosphatidyltransferase, mitochondrial (PGS1); EC 2.7.8.5
6. Water + PGP(16:0/18:2(9Z,12Z)) => PG(16:0/18:2(9Z,12Z)) + Phosphate; catalyst: Phosphatidylglycerophosphatase and protein-tyrosine phosphatase 1 (PTPMT1)
7. CDP-DG(18:0/18:2(9Z,12Z)) + PG(16:0/18:2(9Z,12Z)) => CL(16:0/18:2(9Z,12Z)/18:0/18:2(9Z,12Z)) + Cytidine monophosphate; catalyst: Cardiolipin synthase (CRLS1)

Linked pathways:
Glycolysis via Dihydroxyacetone phosphate

Proteins:
Phosphatidate cytidylyltransferase 2 (CDS2, O95674); Cardiolipin synthase (CRLS1, Q9UJA2); CDP-diacylglycerol--glycerol-3-phosphate 3-phosphatidyltransferase, mitochondrial (PGS1, Q32NB8); Glycerol-3-phosphate acyltransferase 1, mitochondrial (GPAM, Q9HCL2); Glycerol-3-phosphate dehydrogenase [NAD(+)], cytoplasmic (GPD1, P21695); Phosphatidylglycerophosphatase and protein-tyrosine phosphatase 1 (PTPMT1, Q8WUK0); 1-acyl-sn-glycerol-3-phosphate acyltransferase epsilon (AGPAT5, Q9NUQ2)

Metabolites:
CDP-DG(16:0/18:2(9Z,12Z)); CDP-DG(18:0/18:2(9Z,12Z)); CL(16:0/18:2(9Z,12Z)/18:0/18:2(9Z,12Z)); Coenzyme A; Cytidine monophosphate; Cytidine triphosphate; Dihydroxyacetone phosphate; Glycerol 3-phosphate; Hydrogen Ion; LPA(16:0/0:0); Linoleoyl-CoA; NAD; NADH; PA(16:0/18:2(9Z,12Z)); PG(16:0/18:2(9Z,12Z)); PGP(16:0/18:2(9Z,12Z)); Palmityl-CoA; Phosphate; Pyrophosphate; Water

References:
PMID 16678169, PMID 21173190, PMID 22409430, PMID 18238778, PMID 16460752, PMID 24549054, PMID 7772607, PMID 14702039, PMID 17974005